A KEGG organism pathway
Organism: Helicobacter cetorum MIT 99-5656 (Prokaryotes > Bacteria > Campylobacterota > Helicobacter)
Derived from the reference map by orthology, which does not show that the pathway is active here.

Reaction sequence 1 (genes listed for only part of it)
1. Nitrate => Nitrite. Nitrite + Acceptor + H2O <=> Nitrate + Reduced acceptor (R00798, EC 1.7.99.-). Catalysed by nitrate reductase (cytochrome): HCD_05630; nitrate reductase (cytochrome), electron transfer subunit: HCD_07435. Alternatively: 2 Ferrocytochrome + Nitrate <=> 2 Ferricytochrome + Nitrite + H2O (R03071, EC 1.9.6.1). Catalysed by nitrate reductase (cytochrome): HCD_05630.
2. Nitrite => Ammonia. Reaction R00787 or R05712. No gene is listed for this step.

Further reactions
* Hydroxylamine => Nitrite. Hydroxylamine + H2O + 4 Ferricytochrome c <=> Nitrite + 4 Ferrocytochrome c + 5 H+ (R10164, EC 1.7.2.6). Catalysed by hydroxylamine dehydrogenase: HCD_03625.
* Ammonia => L-Glutamine. ATP + L-Glutamate + Ammonia <=> ADP + Orthophosphate + L-Glutamine (R00253, EC 6.3.1.2). Catalysed by glutamine synthetase: HCD_05475.
* L-Glutamate <=> Ammonia. L-Glutamate + NADP+ + H2O <=> 2-Oxoglutarate + Ammonia + NADPH + H+ (R00248, EC 1.4.1.4). Catalysed by glutamate dehydrogenase (NADP+): HCD_08245.
* CO2 => HCO3-. HCO3- + H+ <=> CO2 + H2O (R10092, EC 4.2.1.1). Catalysed by carbonic anhydrase: HCD_00020; carbonic anhydrase: HCD_02785.
* 2-Nitropropane => Nitrite. Ethylnitronate + Oxygen + Reduced FMN <=> Acetaldehyde + Nitrite + FMN + H2O (R00025, EC 1.13.12.16). Catalysed by nitronate monooxygenase: HCD_06985.

The pathway described above: Nitrogen metabolism - Helicobacter cetorum MIT 99-5656
KEGG pathway hcm00910
Class: Metabolism > Energy metabolism
